# Inositol phosphate metabolism - Rhodopseudomonas palustris TIE-1
KEGG pathway rpt00562
Organism: Rhodopseudomonas palustris TIE-1 (Prokaryotes > Bacteria > Alphaproteobacteria > Rhodopseudomonas)
Derived from the reference map by orthology, which does not show that the pathway is active here.
Class: Metabolism > Carbohydrate metabolism

Reactions:
  1D-myo-Inositol 3-phosphate => myo-Inositol. 1D-myo-Inositol 3-phosphate + H2O <=> myo-Inositol + Orthophosphate (R01187, EC 3.1.3.25). Catalysed by myo-inositol-1(or 4)-monophosphatase: Rpal_1007, Rpal_1347.
  Inositol 1-phosphate => myo-Inositol. Inositol 1-phosphate + H2O <=> myo-Inositol + Orthophosphate (R01185, EC 3.1.3.25). Catalysed by myo-inositol-1(or 4)-monophosphatase: Rpal_1007, Rpal_1347.
  3-Oxopropanoate => Acetyl-CoA. 3-Oxopropanoate + CoA + NAD+ <=> Acetyl-CoA + CO2 + NADH + H+ (R00705, EC 1.2.1.18, 1.2.1.27). Catalysed by malonate-semialdehyde dehydrogenase (acetylating) / methylmalonate-semialdehyde dehydrogenase: Rpal_3940.
  3-Oxopropanoate => Acetyl-CoA. 3-Oxopropanoate + CoA + NADP+ <=> Acetyl-CoA + CO2 + NADPH + H+ (R00706, EC 1.2.1.18). Catalysed by malonate-semialdehyde dehydrogenase (acetylating) / methylmalonate-semialdehyde dehydrogenase: Rpal_3940.
  Glycerone phosphate => D-Glyceraldehyde 3-phosphate. D-Glyceraldehyde 3-phosphate <=> Glycerone phosphate (R01015, EC 5.3.1.1). Catalysed by triosephosphate isomerase (TIM): Rpal_3233.
  myo-Inositol 4-phosphate => myo-Inositol. myo-Inositol 4-phosphate + H2O <=> myo-Inositol + Orthophosphate (R01186, EC 3.1.3.25). Catalysed by myo-inositol-1(or 4)-monophosphatase: Rpal_1007, Rpal_1347.
